# Metabolic pathways - Pseudofrankia inefficax (part 6 of 9)
KEGG pathway fri01100
Organism: Pseudofrankia inefficax (Prokaryotes > Bacteria > Actinomycetota > Pseudofrankia)
Genes are placed on KEGG's reference pathway by orthology. The organism may not use every step.

## Further reactions
* Oxaloacetate <=> L-Aspartate. L-Aspartate + 2-Oxoglutarate <=> Oxaloacetate + L-Glutamate (R00355, EC 2.6.1.1). Catalysed by aspartate aminotransferase: FraEuI1c_6242.
* Pyruvate <=> L-Alanine. L-Alanine + 2-Oxoglutarate <=> Pyruvate + L-Glutamate (R00258, EC 2.6.1.2). Catalysed by alanine-synthesizing transaminase: FraEuI1c_7119.
* 5,10-Methylenetetrahydromethanopterin <=> 5-Methyl-5,6,7,8-tetrahydromethanopterin. 5,10-Methylenetetrahydromethanopterin + Reduced coenzyme F420 <=> 5-Methyl-5,6,7,8-tetrahydromethanopterin + Coenzyme F420 (R04464, EC 1.5.98.2). Catalysed by 5,10-methylenetetrahydromethanopterin reductase: FraEuI1c_2529, FraEuI1c_3450, FraEuI1c_3839.
* Sirohydrochlorin <=> Siroheme. Siroheme + 2 H+ <=> Fe2+ + Sirohydrochlorin (R02864, EC 4.99.1.4). Catalysed by sirohydrochlorin ferrochelatase: FraEuI1c_6281.
* Anthraniloyl-CoA <=> 2-Methylquinolin-4-ol. Anthraniloyl-CoA + 2 Malonyl-CoA <=> 2-Methylquinolin-4-ol + 3 CO2 + 3 CoA (R12049, EC 2.3.1.-). Catalysed by acyl carrier protein: FraEuI1c_1186, FraEuI1c_1216, FraEuI1c_1558, FraEuI1c_2630.
* Indoleglycerol phosphate <=> Indole. Indoleglycerol phosphate <=> Indole + D-Glyceraldehyde 3-phosphate (R02340, EC 4.2.1.20). Catalysed by tryptophan synthase alpha chain: FraEuI1c_4970; tryptophan synthase beta chain: FraEuI1c_4971.
* Acetate <=> Acetyl phosphate. ATP + Acetate <=> ADP + Acetyl phosphate (R00315, EC 2.7.2.1). Catalysed by acetate kinase: FraEuI1c_1119.
* Acetate <=> Acetyl-CoA. ATP + Acetate + CoA <=> AMP + Diphosphate + Acetyl-CoA (R00235, EC 6.2.1.1). Catalysed by acetyl-CoA synthetase: FraEuI1c_0980, FraEuI1c_3580, FraEuI1c_4076, FraEuI1c_4121.
* 5,10-Methylenetetrahydrofolate <=> 5-Methyltetrahydrofolate. 5-Methyltetrahydrofolate + NAD+ <=> 5,10-Methylenetetrahydrofolate + NADH + H+ (R07168, EC 1.5.1.54). Catalysed by methylenetetrahydrofolate reductase (NADH): FraEuI1c_2347.
* 2-Oxo-3-hydroxy-4-phosphobutanoate <=> O-Phospho-4-hydroxy-L-threonine. O-Phospho-4-hydroxy-L-threonine + 2-Oxoglutarate <=> 2-Oxo-3-hydroxy-4-phosphobutanoate + L-Glutamate (R05085, EC 2.6.1.52). Catalysed by phosphoserine aminotransferase: FraEuI1c_7096.
* Pyridoxine phosphate <=> Pyridoxal phosphate. Pyridoxine phosphate + Oxygen <=> Hydrogen peroxide + Pyridoxal phosphate (R00278, EC 1.4.3.5). Catalysed by pyridoxamine 5'-phosphate oxidase: FraEuI1c_7094.
* L-4-Hydroxyphenylglycine + L-Arginine + L-Serine <=> Nocardicin G. 5 ATP + 3 L-4-Hydroxyphenylglycine + L-Arginine + L-Serine + H2O <=> 5 AMP + 5 Diphosphate + Nocardicin G + L-4-Hydroxyphenylglycyl-L-arginine (R10880). Catalysed by MbtH protein: FraEuI1c_4536.
* Thiamin monophosphate <=> Thiamine. Thiamin monophosphate + H2O <=> Thiamine + Orthophosphate (R02135, EC 3.1.3.100). Catalysed by ribosome biogenesis GTPase / thiamine phosphate phosphatase: FraEuI1c_0790.
* 2-trans,6-trans-Farnesal <=> Farnesoic acid. 2-trans,6-trans-Farnesal + NAD+ + H2O <=> Farnesoic acid + NADH + H+ (R08146, EC 1.2.1.3). Catalysed by aldehyde dehydrogenase (NAD+): FraEuI1c_1410, FraEuI1c_1455, FraEuI1c_2537, FraEuI1c_2845, FraEuI1c_2858, FraEuI1c_3306, FraEuI1c_3320, FraEuI1c_3336, FraEuI1c_3390, FraEuI1c_3394, FraEuI1c_3413, FraEuI1c_3854, FraEuI1c_3977, FraEuI1c_4134, FraEuI1c_4176, FraEuI1c_4311, FraEuI1c_4321, FraEuI1c_4365, FraEuI1c_4431, FraEuI1c_4443, FraEuI1c_5102, FraEuI1c_5307, FraEuI1c_5398, FraEuI1c_5418, FraEuI1c_5483, FraEuI1c_5500, FraEuI1c_5996.
* (S)-Malate <=> Glyoxylate. (S)-Malate + CoA <=> Acetyl-CoA + H2O + Glyoxylate (R00472, EC 2.3.3.9). Catalysed by malate synthase: FraEuI1c_1975.
* Maleic acid <=> Fumarate (R01087, EC 5.2.1.1). Catalysed by maleate isomerase: FraEuI1c_3142, FraEuI1c_4424.
* L-Threonine <=> 2-Oxobutanoate. L-Threonine <=> 2-Oxobutanoate + Ammonia (R00996, EC 4.3.1.19). Catalysed by threonine dehydratase: FraEuI1c_6183.
* UDP-N-acetyl-alpha-D-glucosamine <=> UDP-N-acetyl-3-(1-carboxyvinyl)-D-glucosamine. Phosphoenolpyruvate + UDP-N-acetyl-alpha-D-glucosamine <=> UDP-N-acetyl-3-(1-carboxyvinyl)-D-glucosamine + Orthophosphate (R00660, EC 2.5.1.7). Catalysed by UDP-N-acetylglucosamine 1-carboxyvinyltransferase: FraEuI1c_0949, FraEuI1c_1045.
* Ammonia <=> L-Glutamine. ATP + L-Glutamate + Ammonia <=> ADP + Orthophosphate + L-Glutamine (R00253, EC 6.3.1.2). Catalysed by glutamine synthetase: FraEuI1c_1746, FraEuI1c_1749, FraEuI1c_1750, FraEuI1c_5161, FraEuI1c_6813.
* Very-long-chain acyl-CoA <=> Very-long-chain alpha-carboxyacyl-CoA. ATP + Very-long-chain acyl-CoA + HCO3- <=> ADP + Orthophosphate + Very-long-chain alpha-carboxyacyl-CoA (R13256, EC 6.4.1.-). Catalysed by acetyl-CoA/propionyl-CoA/long-chain acyl-CoA carboxylase, biotin carboxylase, biotin carboxyl carrier protein: FraEuI1c_6121; propionyl-CoA/long-chain acyl-CoA carboxylase carboxyl transferase subunit: FraEuI1c_6119; acyl-CoA carboxylase epsilon subunit: FraEuI1c_6120.
* D-Glucuronate <=> D-Fructuronate (R01482, EC 5.3.1.12). Catalysed by glucuronate isomerase: FraEuI1c_5658.
* D-Fructuronate <=> D-Mannonate. D-Mannonate + NAD+ <=> D-Fructuronate + NADH + H+ (R02454, EC 1.1.1.57). Catalysed by fructuronate reductase: FraEuI1c_5657.
* 3-Oxopropanoate <=> Acetyl-CoA. 3-Oxopropanoate + CoA + NAD+ <=> Acetyl-CoA + CO2 + NADH + H+ (R00705, EC 1.2.1.18, 1.2.1.27). Catalysed by malonate-semialdehyde dehydrogenase (acetylating) / methylmalonate-semialdehyde dehydrogenase: FraEuI1c_5929.
* 3-Oxopropanoate <=> Acetyl-CoA. 3-Oxopropanoate + CoA + NADP+ <=> Acetyl-CoA + CO2 + NADPH + H+ (R00706, EC 1.2.1.18). Catalysed by malonate-semialdehyde dehydrogenase (acetylating) / methylmalonate-semialdehyde dehydrogenase: FraEuI1c_5929.
* 2-Hydroxycyclohexane-1-carbonyl-CoA <=> 2-Oxocyclohexane-1-carbonyl-CoA. 2-Hydroxycyclohexane-1-carbonyl-CoA + NAD+ <=> 2-Oxocyclohexane-1-carbonyl-CoA + NADH + H+ (R05582, EC 1.1.1.-). Catalysed by 2-hydroxycyclohexanecarboxyl-CoA dehydrogenase: FraEuI1c_1393, FraEuI1c_1462, FraEuI1c_2760, FraEuI1c_4090, FraEuI1c_4363, FraEuI1c_4420, FraEuI1c_5361, FraEuI1c_5525, FraEuI1c_5957, FraEuI1c_6007, FraEuI1c_7024, FraEuI1c_7068.
* L-Ribulose 5-phosphate <=> D-Xylulose 5-phosphate (R05850, EC 5.1.3.4). Catalysed by L-ribulose-5-phosphate 4-epimerase: FraEuI1c_3463.
* D-Galacturonate <=> D-Tagaturonate (R01983, EC 5.3.1.12). Catalysed by glucuronate isomerase: FraEuI1c_5658.
* (Z)-3-Ureidoacrylate peracid <=> (Z)-3-Peroxyaminoacrylate. (Z)-3-Ureidoacrylate peracid + H2O <=> (Z)-3-Peroxyaminoacrylate + Carbamate (R09947, EC 3.5.1.110). Catalysed by ureidoacrylate peracid hydrolase: FraEuI1c_4977.
* 3-Aminopropanal <=> beta-Alanine. 3-Aminopropanal + NAD+ + H2O <=> beta-Alanine + NADH + H+ (R00904, EC 1.2.1.3). Catalysed by aldehyde dehydrogenase (NAD+): FraEuI1c_1410, FraEuI1c_1455, FraEuI1c_2537, FraEuI1c_2845, FraEuI1c_2858, FraEuI1c_3306, FraEuI1c_3320, FraEuI1c_3336, FraEuI1c_3390, FraEuI1c_3394, FraEuI1c_3413, FraEuI1c_3854, FraEuI1c_3977, FraEuI1c_4134, FraEuI1c_4176, FraEuI1c_4311, FraEuI1c_4321, FraEuI1c_4365, FraEuI1c_4431, FraEuI1c_4443, FraEuI1c_5102, FraEuI1c_5307, FraEuI1c_5398, FraEuI1c_5418, FraEuI1c_5483, FraEuI1c_5500, FraEuI1c_5996.
* 8-Amino-7-(carboxyamino)nonanoate <=> Dethiobiotin. 8-Amino-7-(carboxyamino)nonanoate + ATP <=> Dethiobiotin + ADP + Orthophosphate (R12934, EC 6.3.3.3). Catalysed by dethiobiotin synthetase: FraEuI1c_0801.
* D-Glucose 1-phosphate <=> CDP-glucose. CTP + D-Glucose 1-phosphate <=> Diphosphate + CDP-glucose (R00956, EC 2.7.7.33). Catalysed by glucose-1-phosphate cytidylyltransferase: FraEuI1c_0182, FraEuI1c_0643.
* UDP-N-acetyl-alpha-D-glucosamine <=> UDP-N-acetyl-2-amino-2-deoxy-D-glucuronate. UDP-N-acetyl-alpha-D-glucosamine + 2 NAD+ + H2O <=> UDP-N-acetyl-2-amino-2-deoxy-D-glucuronate + 2 NADH + 2 H+ (R00421, EC 1.1.1.136). Catalysed by UDP-N-acetyl-D-glucosamine dehydrogenase: FraEuI1c_2257.
* Decaprenol phosphate + UDP-N-acetyl-D-glucosamine <=> GlcNAc-pyrophosphoryldecaprenol. UDP-N-acetyl-D-glucosamine + Decaprenol phosphate <=> UMP + GlcNAc-pyrophosphoryldecaprenol (R12075, EC 2.7.8.35). Catalysed by UDP-GlcNAc:undecaprenyl-phosphate/decaprenyl-phosphate GlcNAc-1-phosphate transferase: FraEuI1c_0931, FraEuI1c_2256.
* GlcNAc-pyrophosphoryldecaprenol + dTDP-L-rhamnose <=> Rhamnosyl-N-acetyl-glucosaminyl-decaprenyl diphosphate. dTDP-L-rhamnose + GlcNAc-pyrophosphoryldecaprenol <=> dTDP + Rhamnosyl-N-acetyl-glucosaminyl-decaprenyl diphosphate (R12077, EC 2.4.1.289). Catalysed by N-acetylglucosaminyl-diphospho-decaprenol L-rhamnosyltransferase: FraEuI1c_2254, FraEuI1c_3962, FraEuI1c_4890, FraEuI1c_6076.
* 1D-myo-Inositol 3-phosphate <=> myo-Inositol. 1D-myo-Inositol 3-phosphate + H2O <=> myo-Inositol + Orthophosphate (R01187, EC 3.1.3.25). Catalysed by myo-inositol-1(or 4)-monophosphatase: FraEuI1c_2261.
* Agmatine <=> Putrescine. Agmatine + H2O <=> Putrescine + Urea (R01157, EC 3.5.3.11). Catalysed by agmatinase: FraEuI1c_5871.
* N4-Acetylaminobutanal <=> 4-Acetamidobutanoate. N4-Acetylaminobutanal + NAD+ + H2O <=> 4-Acetamidobutanoate + NADH + H+ (R05050, EC 1.2.1.3). Catalysed by aldehyde dehydrogenase (NAD+): FraEuI1c_1410, FraEuI1c_1455, FraEuI1c_2537, FraEuI1c_2845, FraEuI1c_2858, FraEuI1c_3306, FraEuI1c_3320, FraEuI1c_3336, FraEuI1c_3390, FraEuI1c_3394, FraEuI1c_3413, FraEuI1c_3854, FraEuI1c_3977, FraEuI1c_4134, FraEuI1c_4176, FraEuI1c_4311, FraEuI1c_4321, FraEuI1c_4365, FraEuI1c_4431, FraEuI1c_4443, FraEuI1c_5102, FraEuI1c_5307, FraEuI1c_5398, FraEuI1c_5418, FraEuI1c_5483, FraEuI1c_5500, FraEuI1c_5996.
* 2-Oxo-2,3-dihydrofuran-5-acetate <=> 3-Oxoadipate. 2-Oxo-2,3-dihydrofuran-5-acetate + H2O <=> 3-Oxoadipate (R02991, EC 3.1.1.24). Catalysed by 3-oxoadipate enol-lactonase: FraEuI1c_2561, FraEuI1c_5775, FraEuI1c_6915.
* 1-Acyl-sn-glycerol 3-phosphate <=> Phosphatidate. Phosphatidate + CoA <=> 1-Acyl-sn-glycerol 3-phosphate + Acyl-CoA (R02241, EC 2.3.1.51). Catalysed by 1-acyl-sn-glycerol-3-phosphate acyltransferase: FraEuI1c_1815, FraEuI1c_2933, FraEuI1c_3377, FraEuI1c_3662.
* 1,2-Diacyl-sn-glycerol <=> Triacylglycerol. Triacylglycerol + CoA <=> 1,2-Diacyl-sn-glycerol + Acyl-CoA (R02251, EC 2.3.1.20). Catalysed by wax synthase / diacylglycerol O-acyltransferase: FraEuI1c_0392, FraEuI1c_6660.
* 2,5-Dioxopentanoate <=> 2-Oxoglutarate. 2,5-Dioxopentanoate + NADP+ + H2O <=> 2-Oxoglutarate + NADPH + H+ (R00264, EC 1.2.1.3). Catalysed by aldehyde dehydrogenase (NAD+): FraEuI1c_1410, FraEuI1c_1455, FraEuI1c_2537, FraEuI1c_2845, FraEuI1c_2858, FraEuI1c_3306, FraEuI1c_3320, FraEuI1c_3336, FraEuI1c_3390, FraEuI1c_3394, FraEuI1c_3413, FraEuI1c_3854, FraEuI1c_3977, FraEuI1c_4134, FraEuI1c_4176, FraEuI1c_4311, FraEuI1c_4321, FraEuI1c_4365, FraEuI1c_4431, FraEuI1c_4443, FraEuI1c_5102, FraEuI1c_5307, FraEuI1c_5398, FraEuI1c_5418, FraEuI1c_5483, FraEuI1c_5500, FraEuI1c_5996.
* (S)-1-Pyrroline-5-carboxylate <=> L-Proline. L-Proline + NAD+ <=> (S)-1-Pyrroline-5-carboxylate + NADH + H+ (R01248, EC 1.5.1.2). Catalysed by pyrroline-5-carboxylate reductase: FraEuI1c_6319.
* 3-(Methylthio)acryloyl-CoA <=> Methanethiol + Acetaldehyde. 3-(Methylthio)acryloyl-CoA + 2 H2O <=> Acetaldehyde + Methanethiol + CoA + CO2 (R10936, EC 4.2.1.155). Catalysed by (methylthio)acryloyl-CoA hydratase: FraEuI1c_2567.
* Benzyl alcohol <=> Benzaldehyde. Benzyl alcohol + NAD+ <=> Benzaldehyde + NADH + H+ (R01763, EC 1.1.1.90). Catalysed by aryl-alcohol dehydrogenase: FraEuI1c_5052.
* L-Arogenate <=> L-Phenylalanine. L-Arogenate <=> L-Phenylalanine + H2O + CO2 (R00691, EC 4.2.1.51). Catalysed by prephenate dehydratase: FraEuI1c_2304, FraEuI1c_3205.
* gamma-L-Glutamyl-L-cysteine <=> Glutathione. ATP + gamma-L-Glutamyl-L-cysteine + Glycine <=> ADP + Orthophosphate + Glutathione (R00497, EC 6.3.2.3). Catalysed by glutathione synthase: FraEuI1c_1527.
* Betaine aldehyde <=> Betaine. Betaine aldehyde + NAD+ + H2O <=> Betaine + NADH + 2 H+ (R02565, EC 1.2.1.8). Catalysed by betaine-aldehyde dehydrogenase: FraEuI1c_0785.
* Betaine aldehyde <=> Betaine. Betaine aldehyde + NADP+ + H2O <=> Betaine + NADPH + 2 H+ (R02566, EC 1.2.1.8). Catalysed by betaine-aldehyde dehydrogenase: FraEuI1c_0785.
* Nitrite <=> Ammonia. Ammonia + 3 NAD+ + 2 H2O <=> Nitrite + 3 NADH + 3 H+ (R00787, EC 1.7.1.15). Catalysed by nitrite reductase (NADH) large subunit: FraEuI1c_4513; nitrite reductase (NADH) small subunit: FraEuI1c_4514.
* GDP-4-dehydro-6-deoxy-D-mannose <=> GDP-L-fucose. GDP-L-fucose + NADP+ <=> GDP-4-dehydro-6-deoxy-D-mannose + NADPH + H+ (R05692, EC 1.1.1.271). Catalysed by GDP-L-fucose synthase: FraEuI1c_0195.
* UDP-N-acetyl-alpha-D-glucosamine <=> UDP-N-acetyl-D-mannosamine (R00420, EC 5.1.3.14). Catalysed by UDP-N-acetylglucosamine 2-epimerase (non-hydrolysing): FraEuI1c_0052.
* Hexadecanoic acid <=> Palmitoyl-CoA. ATP + Hexadecanoic acid + CoA <=> AMP + Palmitoyl-CoA + Diphosphate (R01280, EC 6.2.1.3). Catalysed by long-chain-fatty-acid---CoA ligase: FraEuI1c_1813, FraEuI1c_2835, FraEuI1c_5064, FraEuI1c_5358, FraEuI1c_5407, FraEuI1c_6761.
* Ubiquinone + NADH + H+ => Ubiquinol + NAD+. Ubiquinone + NADH + H+ + 4 H+ <=> Ubiquinol + NAD+ + 4 H+ (R11945, EC 7.1.1.2). Catalysed by NADH-quinone oxidoreductase subunit A: FraEuI1c_6274; NADH-quinone oxidoreductase subunit B: FraEuI1c_6273; NADH-quinone oxidoreductase subunit C: FraEuI1c_6272; NADH-quinone oxidoreductase subunit D: FraEuI1c_6271; NADH-quinone oxidoreductase subunit E: FraEuI1c_6270; NADH-quinone oxidoreductase subunit F: FraEuI1c_6269; NADH-quinone oxidoreductase subunit G: FraEuI1c_6268; NADH-quinone oxidoreductase subunit H: FraEuI1c_6267; NADH-quinone oxidoreductase subunit I: FraEuI1c_6266; NADH-quinone oxidoreductase subunit J: FraEuI1c_6265; NADH-quinone oxidoreductase subunit K: FraEuI1c_6264; NADH-quinone oxidoreductase subunit L: FraEuI1c_6263; NADH-quinone oxidoreductase subunit M: FraEuI1c_6262; NADH-quinone oxidoreductase subunit N: FraEuI1c_6261.
* D-Ribose 5-phosphate <=> 5-Phospho-alpha-D-ribose 1-diphosphate. ATP + D-Ribose 5-phosphate <=> AMP + 5-Phospho-alpha-D-ribose 1-diphosphate (R01049, EC 2.7.6.1). Catalysed by ribose-phosphate pyrophosphokinase: FraEuI1c_0618, FraEuI1c_3061.
* D-Ribose 5-phosphate + D-Glyceraldehyde 3-phosphate + L-Glutamine <=> Pyridoxal phosphate. D-Ribose 5-phosphate + D-Glyceraldehyde 3-phosphate + L-Glutamine <=> Pyridoxal phosphate + L-Glutamate + 3 H2O + Orthophosphate (R10089, EC 4.3.3.6). Catalysed by pyridoxal 5'-phosphate synthase pdxS subunit: FraEuI1c_2325; pyridoxal 5'-phosphate synthase pdxT subunit: FraEuI1c_2326.
* 2-Oxoadipate <=> Glutaryl-CoA. 2-Oxoadipate + CoA + NAD+ <=> Glutaryl-CoA + CO2 + NADH + H+ (R01933, EC 1.2.1.-). Catalysed by dihydrolipoyl dehydrogenase: FraEuI1c_1769.
* Malonyl-[acyl-carrier protein] + Hexadecanoyl-[acp] <=> 3-Oxostearoyl-[acp]. Hexadecanoyl-[acp] + Malonyl-[acyl-carrier protein] <=> 3-Oxostearoyl-[acp] + Acyl-carrier protein + CO2 (R07762, EC 2.3.1.179). Catalysed by 3-oxoacyl-[acyl-carrier-protein] synthase II: FraEuI1c_1185, FraEuI1c_2112.
* 3-Oxostearoyl-[acp] <=> (3R)-3-Hydroxyoctadecanoyl-[acyl-carrier protein]. 3-Oxostearoyl-[acp] + NADPH + H+ <=> (3R)-3-Hydroxyoctadecanoyl-[acyl-carrier protein] + NADP+ (R07763, EC 1.1.1.100). Catalysed by 3-oxoacyl-[acyl-carrier protein] reductase: FraEuI1c_0402, FraEuI1c_1907, FraEuI1c_3273, FraEuI1c_3311, FraEuI1c_4411, FraEuI1c_4642, FraEuI1c_4711, FraEuI1c_4751, FraEuI1c_5001, FraEuI1c_5254, FraEuI1c_5989, FraEuI1c_6581.
* Retinol <=> Retinal. Retinol + NAD+ <=> Retinal + NADH + H+ (R02124, EC 1.1.1.1). Catalysed by alcohol dehydrogenase: FraEuI1c_4356; S-(hydroxymethyl)glutathione dehydrogenase / alcohol dehydrogenase: FraEuI1c_3326, FraEuI1c_5462; alcohol dehydrogenase, propanol-preferring: FraEuI1c_1885, FraEuI1c_5990, FraEuI1c_6870.
* Hexadecanoyl-[acp] <=> Hexadecenoyl-[acyl-carrier protein]. Hexadecanoyl-[acp] + 2 Reduced ferredoxin + Oxygen + 2 H+ <=> Hexadecenoyl-[acyl-carrier protein] + 2 Oxidized ferredoxin + 2 H2O (R08161, EC 1.14.19.2). Catalysed by acyl-[acyl-carrier protein] desaturase: FraEuI1c_2632, FraEuI1c_6811.
* Acetoacetyl-CoA <=> Acetoacetate. Succinyl-CoA + Acetoacetate <=> Succinate + Acetoacetyl-CoA (R00410, EC 2.8.3.5). Catalysed by 3-oxoacid CoA-transferase subunit A: FraEuI1c_3638, FraEuI1c_5689; 3-oxoacid CoA-transferase subunit B: FraEuI1c_3639, FraEuI1c_5688.
* Acetoacetyl-CoA <=> Acetoacetate. ATP + Acetoacetate + CoA <=> AMP + Diphosphate + Acetoacetyl-CoA (R01357, EC 6.2.1.16). Catalysed by acetoacetyl-CoA synthetase: FraEuI1c_1164, FraEuI1c_2568.
* Acetoacetyl-CoA <=> (S)-3-Hydroxybutanoyl-CoA. (S)-3-Hydroxybutanoyl-CoA + NADP+ <=> Acetoacetyl-CoA + NADPH + H+ (R01976, EC 1.1.1.157). Catalysed by 3-hydroxybutyryl-CoA dehydrogenase: FraEuI1c_0952, FraEuI1c_2088.
* (S)-3-Hydroxybutanoyl-CoA <=> (R)-3-Hydroxybutanoyl-CoA (R03276, EC 5.1.2.3). Catalysed by 3-hydroxyacyl-CoA dehydrogenase / enoyl-CoA hydratase / 3-hydroxybutyryl-CoA epimerase: FraEuI1c_5724.
* Butanoyl-CoA <=> Crotonoyl-CoA. Butanoyl-CoA + NADP+ <=> Crotonoyl-CoA + NADPH + H+ (R09738, EC 1.3.1.86). Catalysed by crotonyl-CoA reductase: FraEuI1c_0956, FraEuI1c_3079.
* 3-Oxopropanoate <=> beta-Alanine. beta-Alanine + 2-Oxoglutarate <=> 3-Oxopropanoate + L-Glutamate (R00908, EC 2.6.1.19, 2.6.1.55). Catalysed by 4-aminobutyrate aminotransferase / (S)-3-amino-2-methylpropionate transaminase / 5-aminovalerate transaminase: FraEuI1c_4641; taurine---2-oxoglutarate transaminase: FraEuI1c_5923.
* Propanoyl-CoA <=> 2-Methylacetoacetyl-CoA. Propanoyl-CoA + Acetyl-CoA <=> CoA + 2-Methylacetoacetyl-CoA (R00927, EC 2.3.1.16). Catalysed by acetyl-CoA acyltransferase: FraEuI1c_2284, FraEuI1c_2487, FraEuI1c_2788, FraEuI1c_3234, FraEuI1c_3802, FraEuI1c_4202, FraEuI1c_4549, FraEuI1c_5285, FraEuI1c_5434, FraEuI1c_5441.
* Propanoyl-CoA <=> Enzyme N6-(S-propyldihydrolipoyl)lysine. Propanoyl-CoA + Enzyme N6-(dihydrolipoyl)lysine <=> CoA + Enzyme N6-(S-propyldihydrolipoyl)lysine (R10998, EC 2.3.1.168). Catalysed by 2-oxoisovalerate dehydrogenase E2 component (dihydrolipoyl transacylase): FraEuI1c_2723, FraEuI1c_7125.
* 2,5-Dichloro-4-oxohex-2-enedioate <=> 2,5-Dichloro-carboxymethylenebut-2-en-4-olide. 2,5-Dichloro-carboxymethylenebut-2-en-4-olide + H2O <=> 2,5-Dichloro-4-oxohex-2-enedioate (R06835, EC 3.1.1.45). Catalysed by carboxymethylenebutenolidase: FraEuI1c_1194, FraEuI1c_2589, FraEuI1c_3748, FraEuI1c_5869.
* L-Glutamate <=> L-Glutamine. L-Glutamine + H2O <=> L-Glutamate + Ammonia (R00256, EC 6.3.5.5). Catalysed by carbamoyl-phosphate synthase large subunit: FraEuI1c_1682; carbamoyl-phosphate synthase small subunit: FraEuI1c_1681.
* L-Glutamate <=> D-Glutamate (R00260, EC 5.1.1.3). Catalysed by glutamate racemase: FraEuI1c_5807.
* 2-Oxoglutarate <=> L-Glutamate. 2 L-Glutamate + NADP+ <=> L-Glutamine + 2-Oxoglutarate + NADPH + H+ (R00114, EC 1.4.1.13). Catalysed by glutamate synthase (NADPH) large chain: FraEuI1c_4967; glutamate synthase (NADPH) small chain: FraEuI1c_4966.
* L-Glutamate <=> (S)-1-Pyrroline-5-carboxylate. (S)-1-Pyrroline-5-carboxylate + NAD+ + 2 H2O <=> L-Glutamate + NADH + H+ (R00707, EC 1.2.1.88). Catalysed by 1-pyrroline-5-carboxylate dehydrogenase: FraEuI1c_4623.
* 2-Oxoglutarate <=> L-Glutamate. L-Glutamate + NAD+ + H2O <=> 2-Oxoglutarate + Ammonia + NADH + H+ (R00243, EC 1.4.1.2, 1.4.1.3). Catalysed by glutamate dehydrogenase (NAD(P)+): FraEuI1c_0145; glutamate dehydrogenase: FraEuI1c_4640.
* (4R)-4-Hydroxy-2-oxoglutarate <=> L-erythro-4-Hydroxyglutamate. L-erythro-4-Hydroxyglutamate + 2-Oxoglutarate <=> (4R)-4-Hydroxy-2-oxoglutarate + L-Glutamate (R05052, EC 2.6.1.1). Catalysed by aspartate aminotransferase: FraEuI1c_6242.
* L-erythro-4-Hydroxyglutamate <=> L-1-Pyrroline-3-hydroxy-5-carboxylate. L-1-Pyrroline-3-hydroxy-5-carboxylate + NAD+ + 2 H2O <=> L-erythro-4-Hydroxyglutamate + NADH + H+ (R04444, EC 1.2.1.88). Catalysed by 1-pyrroline-5-carboxylate dehydrogenase: FraEuI1c_4623.
* L-erythro-4-Hydroxyglutamate <=> L-1-Pyrroline-3-hydroxy-5-carboxylate. L-1-Pyrroline-3-hydroxy-5-carboxylate + NADP+ + 2 H2O <=> L-erythro-4-Hydroxyglutamate + NADPH + H+ (R04445, EC 1.2.1.88). Catalysed by 1-pyrroline-5-carboxylate dehydrogenase: FraEuI1c_4623.
* L-erythro-4-Hydroxyglutamate <=> L-4-Hydroxyglutamate semialdehyde. L-erythro-4-Hydroxyglutamate + NADH + H+ <=> L-4-Hydroxyglutamate semialdehyde + NAD+ + H2O (R05051, EC 1.2.1.88). Catalysed by 1-pyrroline-5-carboxylate dehydrogenase: FraEuI1c_4623.
* Glyoxylate <=> Glycolate. Glycolate + Acceptor <=> Glyoxylate + Reduced acceptor (R00476, EC 1.1.99.14). Catalysed by glycolate dehydrogenase FAD-linked subunit: FraEuI1c_3819.
* Glycine <=> L-Threonine. L-Threonine <=> Glycine + Acetaldehyde (R00751, EC 4.1.2.48). Catalysed by threonine aldolase: FraEuI1c_3569.
* (S)-Lactate <=> Acetate. (S)-Lactate + Oxygen <=> Acetate + CO2 + H2O (R00319, EC 1.13.12.4). Catalysed by lactate 2-monooxygenase: FraEuI1c_1375.
* Acetate <=> Acetyl-CoA. ATP + Acetate + CoA <=> ADP + Acetyl-CoA + Orthophosphate (R00229, EC 6.2.1.13). Catalysed by acetate---CoA ligase (ADP-forming): FraEuI1c_3221, FraEuI1c_5271.
* Acetate <=> Acetyl adenylate. ATP + Acetate <=> Diphosphate + Acetyl adenylate (R00316, EC 6.2.1.1). Catalysed by acetyl-CoA synthetase: FraEuI1c_0980, FraEuI1c_3580, FraEuI1c_4076, FraEuI1c_4121.
* Acetyl adenylate <=> Acetyl-CoA. Acetyl adenylate + CoA <=> AMP + Acetyl-CoA (R00236, EC 6.2.1.1). Catalysed by acetyl-CoA synthetase: FraEuI1c_0980, FraEuI1c_3580, FraEuI1c_4076, FraEuI1c_4121.
* Acetaldehyde <=> Acetate. Acetaldehyde + NAD+ + H2O <=> Acetate + NADH + H+ (R00710, EC 1.2.1.3). Catalysed by aldehyde dehydrogenase (NAD+): FraEuI1c_1410, FraEuI1c_1455, FraEuI1c_2537, FraEuI1c_2845, FraEuI1c_2858, FraEuI1c_3306, FraEuI1c_3320, FraEuI1c_3336, FraEuI1c_3390, FraEuI1c_3394, FraEuI1c_3413, FraEuI1c_3854, FraEuI1c_3977, FraEuI1c_4134, FraEuI1c_4176, FraEuI1c_4311, FraEuI1c_4321, FraEuI1c_4365, FraEuI1c_4431, FraEuI1c_4443, FraEuI1c_5102, FraEuI1c_5307, FraEuI1c_5398, FraEuI1c_5418, FraEuI1c_5483, FraEuI1c_5500, FraEuI1c_5996.
* Acetaldehyde <=> Acetate. Acetaldehyde + NADP+ + H2O <=> Acetate + NADPH + H+ (R00711, EC 1.2.1.-). Catalysed by aldehyde dehydrogenase: FraEuI1c_4957.
* Phosphonoacetate <=> Acetate. Phosphonoacetate + H2O <=> Acetate + Orthophosphate (R00318, EC 3.11.1.2). Catalysed by phosphonoacetate hydrolase: FraEuI1c_0768.
* Methylphosphonate <=> alpha-D-Ribose 1-methylphosphonate 5-triphosphate. ATP + Methylphosphonate <=> alpha-D-Ribose 1-methylphosphonate 5-triphosphate + Adenine (R10185, EC 2.7.8.37). Catalysed by alpha-D-ribose 1-methylphosphonate 5-triphosphate synthase subunit PhnL: FraEuI1c_3560; alpha-D-ribose 1-methylphosphonate 5-triphosphate synthase subunit PhnI: FraEuI1c_3557; alpha-D-ribose 1-methylphosphonate 5-triphosphate synthase subunit PhnH: FraEuI1c_3556; alpha-D-ribose 1-methylphosphonate 5-triphosphate synthase subunit PhnG: FraEuI1c_3555.
* alpha-D-Ribose 1-methylphosphonate 5-triphosphate <=> alpha-D-Ribose 1-methylphosphonate 5-phosphate. alpha-D-Ribose 1-methylphosphonate 5-triphosphate + H2O <=> alpha-D-Ribose 1-methylphosphonate 5-phosphate + Diphosphate (R10186, EC 3.6.1.63). Catalysed by alpha-D-ribose 1-methylphosphonate 5-triphosphate diphosphatase: FraEuI1c_3562.
* alpha-D-Ribose 1-methylphosphonate 5-phosphate <=> alpha-D-Ribose 1,2-cyclic phosphate 5-phosphate. alpha-D-Ribose 1-methylphosphonate 5-phosphate + S-Adenosyl-L-methionine + Reduced acceptor <=> alpha-D-Ribose 1,2-cyclic phosphate 5-phosphate + Methane + L-Methionine + 5'-Deoxyadenosine + Acceptor (R10204, EC 4.7.1.1). Catalysed by alpha-D-ribose 1-methylphosphonate 5-phosphate C-P lyase: FraEuI1c_3558.
* D-Ribose 1,5-bisphosphate <=> 5-Phospho-alpha-D-ribose 1-diphosphate. D-Ribose 1,5-bisphosphate + ATP <=> 5-Phospho-alpha-D-ribose 1-diphosphate + ADP (R06836, EC 2.7.4.23). Catalysed by ribose 1,5-bisphosphokinase: FraEuI1c_3563.
* (S)-Lactate <=> (R)-Lactate (R01450, EC 5.1.2.1). Catalysed by lactate racemase: FraEuI1c_3661.
* Pyruvate <=> (R)-Lactate. (R)-Lactate + 2 Ferricytochrome c <=> Pyruvate + 2 Ferrocytochrome c + 2 H+ (R00197, EC 1.1.2.4). Catalysed by D-lactate dehydrogenase (cytochrome): FraEuI1c_3204.
* Acetyl phosphate <=> Acetate. Acetyl phosphate + H2O <=> Acetate + Orthophosphate (R00317, EC 3.6.1.7). Catalysed by acylphosphatase: FraEuI1c_1062.
* L-Cysteate <=> 3-Sulfopyruvate. L-Cysteate + 2-Oxoglutarate <=> 3-Sulfopyruvate + L-Glutamate (R02433, EC 2.6.1.1). Catalysed by aspartate aminotransferase: FraEuI1c_6242.
* D-Alanine <=> D-Alanyl-D-alanine. ATP + 2 D-Alanine <=> ADP + Orthophosphate + D-Alanyl-D-alanine (R01150, EC 6.3.2.4). Catalysed by D-alanine-D-alanine ligase: FraEuI1c_1046, FraEuI1c_4689.
* Pyruvate <=> Mercaptopyruvate. Mercaptopyruvate + Thioredoxin <=> Hydrogen sulfide + Pyruvate + Thioredoxin disulfide (R03105, EC 2.8.1.2). Catalysed by thiosulfate/3-mercaptopyruvate sulfurtransferase: FraEuI1c_2014, FraEuI1c_4735, FraEuI1c_6347.
* Pyruvate <=> Acetate. Pyruvate + Ubiquinone + H2O <=> Acetate + Ubiquinol + CO2 (R03145, EC 1.2.5.1). Catalysed by pyruvate dehydrogenase (quinone): FraEuI1c_6538.
* 3-Sulfinylpyruvate <=> 3-Sulfino-L-alanine. 3-Sulfino-L-alanine + 2-Oxoglutarate <=> 3-Sulfinylpyruvate + L-Glutamate (R02619, EC 2.6.1.1). Catalysed by aspartate aminotransferase: FraEuI1c_6242.
* L-Cysteine + [Enzyme]-cysteine <=> [Enzyme]-S-sulfanylcysteine. [Enzyme]-cysteine + L-Cysteine <=> [Enzyme]-S-sulfanylcysteine + L-Alanine (R07460, EC 2.8.1.7). Catalysed by cysteine desulfurase: FraEuI1c_1001, FraEuI1c_1786.
* 3-Sulfino-L-alanine <=> Hypotaurine. 3-Sulfino-L-alanine <=> Hypotaurine + CO2 (R02466, EC 4.1.1.15). Catalysed by glutamate decarboxylase: FraEuI1c_5076.
* Taurine <=> L-Cysteate. L-Cysteate <=> Taurine + CO2 (R01682, EC 4.1.1.15). Catalysed by glutamate decarboxylase: FraEuI1c_5076.
* Taurine <=> Sulfoacetaldehyde. Taurine + 2-Oxoglutarate <=> Sulfoacetaldehyde + L-Glutamate (R01684, EC 2.6.1.55). Catalysed by taurine---2-oxoglutarate transaminase: FraEuI1c_5923.
* Mercaptopyruvate <=> L-Cysteine. L-Cysteine + 2-Oxoglutarate <=> Mercaptopyruvate + Glutamate (R00896, EC 2.6.1.1). Catalysed by aspartate aminotransferase: FraEuI1c_6242.
* Phosphoenolpyruvate <=> Pyruvate. Nucleoside triphosphate + Pyruvate <=> NDP + Phosphoenolpyruvate (R02320, EC 2.7.1.40). Catalysed by pyruvate kinase: FraEuI1c_4833.
* Phosphoenolpyruvate <=> Enolpyruvoyl-2-diphospho-5'-guanosine. Phosphoenolpyruvate + GTP <=> Enolpyruvoyl-2-diphospho-5'-guanosine + Diphosphate (R12646, EC 2.7.7.105). Catalysed by 2-phospho-L-lactate/phosphoenolpyruvate guanylyltransferase: FraEuI1c_1043.
* Enolpyruvoyl-2-diphospho-5'-guanosine <=> Dehydro coenzyme F420-0. Enolpyruvoyl-2-diphospho-5'-guanosine + 7,8-Didemethyl-8-hydroxy-5-deazariboflavin <=> GMP + Dehydro coenzyme F420-0 (R12648, EC 2.7.8.28). Catalysed by LPPG:FO 2-phospho-L-lactate transferase: FraEuI1c_6071.
* Dehydro coenzyme F420-0 <=> Coenzyme F420-0. Coenzyme F420-0 + FMN <=> Dehydro coenzyme F420-0 + Reduced FMN (R12720, EC 1.3.8.17). Catalysed by dehydro coenzyme F420 reductase / coenzyme F420-0:L-glutamate ligase / coenzyme F420-1:gamma-L-glutamate ligase: FraEuI1c_6072.
* Oxaloacetate <=> L-Aspartate. L-Aspartate + H2O + Oxygen <=> Oxaloacetate + Ammonia + Hydrogen peroxide (R00357, EC 1.4.3.16). Catalysed by L-aspartate oxidase: FraEuI1c_0171.
* 2-Oxoglutarate <=> Succinyl-CoA. 2-Oxoglutarate + CoA + NAD+ <=> Succinyl-CoA + CO2 + NADH + H+ (R08549, EC 1.2.1.105). Catalysed by dihydrolipoyl dehydrogenase: FraEuI1c_1769; multifunctional 2-oxoglutarate metabolism enzyme: FraEuI1c_0822.
* (3S)-Citramalyl-CoA <=> (S)-2-Methylmalate. Succinyl-CoA + (S)-2-Methylmalate <=> Succinate + (3S)-Citramalyl-CoA (R03154, EC 2.8.3.22). Catalysed by itaconate CoA-transferase: FraEuI1c_4067, FraEuI1c_5266.
* trans,trans-Farnesyl diphosphate <=> (1E,4S,5E,7R)-Germacra-1(10),5-dien-11-ol. trans,trans-Farnesyl diphosphate + H2O <=> (1E,4S,5E,7R)-Germacra-1(10),5-dien-11-ol + Diphosphate (R07647, EC 4.2.3.22). Catalysed by germacradienol/geosmin synthase: FraEuI1c_3502.
* 5'-Methylthioadenosine <=> 5'-S-Methyl-5'-thioinosine. 5'-Methylthioadenosine + H2O <=> 5'-S-Methyl-5'-thioinosine + Ammonia (R09660, EC 3.5.4.31). Catalysed by 5-methylthioadenosine/S-adenosylhomocysteine deaminase: FraEuI1c_3626, FraEuI1c_4596, FraEuI1c_4723, FraEuI1c_6392.
* 2-Hydroxy-2,4-pentadienoate <=> 2-Hydroxy-6-oxonona-2,4-diene-1,9-dioate. 2-Hydroxy-2,4-pentadienoate + Succinate <=> 2-Hydroxy-6-oxonona-2,4-diene-1,9-dioate + H2O (R02603, EC 3.7.1.14). Catalysed by 2-hydroxy-6-oxonona-2,4-dienedioate hydrolase: FraEuI1c_1421, FraEuI1c_4146, FraEuI1c_5356.
* 2-Hydroxy-6-oxoocta-2,4,7-trienoate <=> 3-Vinylcatechol. 3-Vinylcatechol + Oxygen <=> 2-Hydroxy-6-oxoocta-2,4,7-trienoate (R05404, EC 1.13.11.2). Catalysed by catechol 2,3-dioxygenase: FraEuI1c_6011.
